Cardiolipin Biosynthesis CL(20:2(11Z,14Z)/20:3(11Z,14Z,17Z)/18:0/22:5(7Z,10Z,13Z,16Z,19Z)) (SMP0332851)

Organism: Mus musculus
Category: Metabolite Pathway / Metabolic

Summary:
Cardiolipin (CL) is an important component of the inner mitochondrial membrane where it constitutes about 20% of the total lipid composition. It is essential for the optimal function of numerous enzymes that are involved in mitochondrial energy metabolism (Wikipedia). Cardiolipin biosynthesis occurs mainly in the mitochondria, but there also exists an alternative synthesis route for CDP-diacylglycerol that takes place in the endoplasmic reticulum. This second route may supplement this pathway. All membrane-localized enzymes are coloured dark green in the image. First, dihydroxyacetone phosphate (or glycerone phosphate) from glycolysis is used by the cytosolic enzyme glycerol-3-phosphate dehydrogenase [NAD(+)] to synthesize sn-glycerol 3-phosphate. Second, the mitochondrial outer membrane enzyme glycerol-3-phosphate acyltransferase esterifies an acyl-group to the sn-1 position of sn-glycerol 3-phosphate to form 1-acyl-sn-glycerol 3-phosphate (lysophosphatidic acid or LPA). Third, the enzyme 1-acyl-sn-glycerol-3-phosphate acyltransferase converts LPA into phosphatidic acid (PA or 1,2-diacyl-sn-glycerol 3-phosphate) by esterifying an acyl-group to the sn-2 position of the glycerol backbone. PA is then transferred to the inner mitochondrial membrane to continue cardiolipin synthesis. Fourth, magnesium-dependent phosphatidate cytidylyltransferase catalyzes the conversion of PA into CDP-diacylglycerol. Fifth, CDP-diacylglycerol--glycerol-3-phosphate 3-phosphatidyltransferase synthesizes phosphatidylglycerophosphate (PGP). Sixth, phosphatidylglycerophosphatase and protein-tyrosine phosphatase dephosphorylates PGP to form phosphatidylglycerol (PG). Last, cardiolipin synthase catalyzes the synthesis of cardiolipin by transferring a phosphatidyl group from a second CDP-diacylglycerol to PG. It requires a divalent metal cation cofactor.

Reactions among these elements:
1. Dihydroxyacetone phosphate + NADH => Glycerol 3-phosphate + NAD; catalysed by Glycerol-3-phosphate dehydrogenase [NAD(+)], cytoplasmic (Gpd1)
2. Eicosadienoyl-CoA + Glycerol 3-phosphate => Coenzyme A + LysoPA(20:2(11Z,14Z)/0:0); catalysed by Glycerol-3-phosphate acyltransferase (Gpam)

Proteins:
Glycerol-3-phosphate dehydrogenase [NAD(+)], cytoplasmic (Gpd1, P13707); Glycerol-3-phosphate dehydrogenase [NAD(+)], cytoplasmic (Gpd1, Q5DTS5); 1-Acyl-sn-glycerol-3-phosphate acyltransferase epsilon (Agpat5, Q9D1E8); 1-acyl-sn-glycerol-3-phosphate acyltransferase epsilon (Agpat5, Q8CGN6); Phosphatidate cytidylyltransferase 2 (Cds2, Q99L43); Phosphatidate cytidylyltransferase 2 (Cds2, Q6NSU1); CDP-diacylglycerol--glycerol-3-phosphate 3-phosphatidyltransferase, mitochondrial (Pgs1, Q8BHF7); CDP-diacylglycerol--glycerol-3-phosphate 3-phosphatidyltransferase, mitochondrial (Pgs1, Q8R4R7); Phosphatidylglycerophosphatase and protein-tyrosine phosphatase 1 (Ptpmt1, Q66GT5); Phosphatidylglycerophosphatase and protein-tyrosine phosphatase 1 (Ptpmt1, Q9D622); Glycerol-3-phosphate acyltransferase; Cardiolipin synthase

Genes in the diagram:
Gpam, Crls1

Metabolites:
CDP-DG(18:0/22:5(7Z,10Z,13Z,16Z,19Z)); Coenzyme A; Cytidine monophosphate; Cytidine triphosphate; Dihydroxyacetone phosphate; Eicosadienoyl-CoA; Eicosatrienoyl-CoA; Glycerol 3-phosphate; Hydrogen Ion; LysoPA(20:2(11Z,14Z)/0:0); NAD; NADH; PG(16:0/16:0); Phosphate; Pyrophosphate; Water

References:
PMID 3027100, PMID 3755721, PMID 3015943, PMID 1721057, PMID 16682971, PMID 16141072